Polyphosphate metabolism in Komagataella pastoris
Subsystem of Pichia pastoris (Schwebus/DTU_Biobuilders_2021), a genome-scale metabolic model of Komagataella pastoris. It holds 8 reactions and 8 genes.

- H2O_H2O + Glycerone phosphate_C3H7O6P → Orthophosphate_H3PO4 + Glycerone_C3H6O3 in the vacuole. Glycerone phosphate phosphohydrolase, encoded by PAS_chr2-2_0084.
- 5.4 Orthophosphate_H3PO4 + 5.4 ATP_C10H16N5O13P3 → 5.4 ADP_C10H15N5O10P2 + Polyphosphate530 in the vacuole. ATP:polyphosphate phosphotransferase, encoded by PAS_chr1-4_0017 or PAS_chr2-2_0420 or PAS_chr2-1_0668. Closed in the default model.
- 24.5 Orthophosphate_H3PO4 + 24.5 ATP_C10H16N5O13P3 → 24.5 ADP_C10H15N5O10P2 + Polyphosphate2400 in the vacuole. ATP:polyphosphate phosphotransferase, encoded by PAS_chr1-4_0017 or PAS_chr2-2_0420 or PAS_chr2-1_0668. Closed in the default model.
- 66.3 Orthophosphate_H3PO4 + 66.3 ATP_C10H16N5O13P3 → 66.3 ADP_C10H15N5O10P2 + Polyphosphate6500 in the vacuole. ATP:polyphosphate phosphotransferase, encoded by PAS_chr1-4_0017 or PAS_chr2-2_0420 or PAS_chr2-1_0668. Closed in the default model.
- 313 Orthophosphate_H3PO4 + 313 ATP_C10H16N5O13P3 → 313 ADP_C10H15N5O10P2 + Polyphosphate30700 in the vacuole. ATP:polyphosphate phosphotransferase, encoded by PAS_chr1-4_0017 or PAS_chr2-2_0420 or PAS_chr2-1_0668. Closed in the default model.
- H2O_H2O + Glycerone phosphate_C3H7O6P → Orthophosphate_H3PO4 + Glycerone_C3H6O3 in the cytosol. Glycerone phosphate phosphohydrolase, encoded by PAS_chr2-2_0034.
- H2O_H2O + Diphosphate_P2H4O7 → 2 Orthophosphate_H3PO4 + H+_H in the cytosol. diphosphate phosphohydrolase, encoded by PAS_chr1-3_0028 or PAS_chr1-3_0070 or PAS_chr2-1_0101.
- 409.2 H2O_H2O + Polyphosphate_(PHO3)n → 409.2 Orthophosphate_H3PO4 in the vacuole. Polyphosphate polyphosphohydrolase, encoded by PAS_chr1-4_0017. Closed in the default model.

Genes: PAS_chr1-4_0017, PAS_chr2-2_0420, PAS_chr2-1_0668, PAS_chr2-2_0084, PAS_chr2-2_0034, PAS_chr1-3_0028, PAS_chr1-3_0070, PAS_chr2-1_0101